AGORA2 Staphylococcus epidermidis 41tr: genome-scale metabolic model of Staphylococcus epidermidis 41tr (version 2.01)
AGORA2 reconstructs the metabolism of human-associated microbes: drafts from KBase/ModelSEED refined with the DEMETER pipeline (Heinken et al. 2023, PMID 36658342).

The model has 1333 reactions, 1140 metabolites and 802 genes. Metabolites by compartment: cytosol 980, extracellular space 160.

Subsystems (reactions, genes):
- Exchange/demand reaction: 177, 107
- Transport, extracellular: 169, 117
- Glycerophospholipid metabolism: 160, 23
- Fatty acid synthesis: 119, 11
- Cell wall biosynthesis: 69, 32
- Nucleotide interconversion: 64, 36
- Valine, leucine, and isoleucine metabolism: 33, 24
- Glycolysis/gluconeogenesis: 29, 31
- Arginine and proline metabolism: 25, 26
- Ubiquinone and other terpenoid-quinone biosynthesis: 24, 11
- Folate metabolism: 24, 19
- Pyrimidine synthesis: 23, 13
- Pentose phosphate pathway: 23, 21
- Pyruvate metabolism: 22, 25
- Citric acid cycle: 21, 25
- Glycine, serine, alanine, and threonine metabolism: 21, 22
- Methionine and cysteine metabolism: 18, 21
- Peptide metabolism: 18, 3
- Reactions with no subsystem: 16, 21
- Histidine metabolism: 13, 12
- Vitamin B2 metabolism: 12, 11
- CoA synthesis: 11, 11
- Purine synthesis: 11, 13
- Phenylalanine metabolism: 11, 11
- Thiamine metabolism: 11, 16
- Vitamin B12 metabolism: 10, 5
- Purine catabolism: 9, 7
- Tryptophan metabolism: 9, 13
- Fatty acid oxidation: 9, 7
- Aminosugar metabolism: 9, 9
- Heme synthesis: 9, 8
- NAD metabolism: 9, 6
- Lysine metabolism: 8, 11
- Alanine and aspartate metabolism: 8, 7
- Drug metabolism: 7, 5
- Glutamate metabolism: 7, 8
- Terpenoid backbone biosynthesis: 7, 4
- Urea cycle: 6, 6
- Glyoxylate and dicarboxylate metabolism: 6, 7
- Galactose metabolism: 5, 9
- Biotin metabolism: 5, 5
- Pyrimidine catabolism: 5, 3
- Cholesterol metabolism: 5, 4
- Squalene and cholesterol synthesis: 5, 7
- Fructose and mannose metabolism: 5, 5
- Vitamin B6 metabolism: 4, 6
- Propanoate metabolism: 4, 5
- Beta-alanine metabolism: 4, 3
- Butanoate metabolism: 4, 6
- Nucleotide salvage pathway: 4, 4
- Glutathione metabolism: 4, 3
- Sulfur metabolism: 4, 6
- Tyrosine metabolism: 4, 5
- Tetrahydrobiopterin metabolism: 3, 3
- Starch and sucrose metabolism: 3, 1
- Naphthalene degradation: 3, 1
- Inositol phosphate metabolism: 3, 1
- ROS detoxification: 3, 6
- Polycyclic aromatic hydrocarbon degradation: 2, 1
- Aminobenzoate degradation: 2, 2
- Methane metabolism: 2, 2
- Pentose and glucuronate interconversions: 2, 3
- tRNA Charging: 2, 1
- Nitrogen metabolism: 2, 1
- Benzoate degradation: 1, 1
- Oxidative phosphorylation: 1, 4
- Miscellaneous: 1, 0
- Selenoamino acid metabolism: 1, 1
- Lipoate metabolism: 1, 1
- Others: 1, 1
- Unassigned: 1, 2